One subsystem of AGORA2 Cronobacter sakazakii SP291, a genome-scale metabolic model of Cronobacter sakazakii SP291, version 2.01: 15 reactions and 22 genes.

- 5-amino-1-(5-phospho-D-ribosyl)imidazole + H2O → 4-Amino-5-hydroxymethyl-2-methylpyrimidine + glycolaldehyde + 0.5 O2 + phosphate in the cytosol. 4-amino-5-hydroxymethyl-2-methylpyrimidine synthetase, encoded by CSSP291_RS16990.
- 4-Amino-5-hydroxymethyl-2-methylpyrimidine + ATP → 4-Amino-2-methyl-5-phosphomethylpyrimidine + ADP + H+ in the cytosol. hydroxymethylpyrimidine kinase (ATP) (EC 2.7.1.49), encoded by CSSP291_RS05425.
- 4-Amino-2-methyl-5-phosphomethylpyrimidine + ATP → 2-Methyl-4-amino-5-hydroxymethylpyrimidine diphosphate + ADP in the cytosol. phosphomethylpyrimidine kinase (EC 2.7.4.7), encoded by 956149.6.1062_18.peg.
- 2-Methyl-4-amino-5-hydroxymethylpyrimidine diphosphate + 4-Methyl-5-(2-phosphoethyl)-thiazole + H+ → Diphosphate + Thiamin monophosphate in the cytosol. thiamine-phosphate diphosphorylase (EC 2.5.1.3), encoded by CSSP291_RS16995.
- H2O + Thiamin monophosphate → phosphate + Thiamin in the cytosol. Thiamin Phosphatase (EC 3.1.3.1, 3.1.3.100, 3.1.3.2), encoded by otsB.
- ATP + Thiamin → ADP + H+ + Thiamin monophosphate in the cytosol. thiamine kinase (EC 2.7.1.89), encoded by (WP_004385181.1 or CSSP291_RS10475) or WP_015386968.1.
- ATP + Thiamin monophosphate → ADP + Thiamine diphosphate in the cytosol. thiamine-phosphate kinase (EC 2.7.4.16), encoded by WP_015386955.1 or CSSP291_RS13630.
- 2-Methyl-4-amino-5-hydroxymethylpyrimidine diphosphate + 4-Methyl-5-[2-(phosphonooxy)ethyl]-1,3-thiazole-2-carboxylate + 2 H+ ⇌ CO2 + Diphosphate + Thiamin monophosphate in the cytosol. Thiamine-phosphate diphosphorylase, encoded by 956149.6.3397_5.peg.
- H2O + Thiamin → 4-Amino-5-hydroxymethyl-2-methylpyrimidine + 4-Methyl-5-(2-hydroxyethyl)-thiazole + H+ in the cytosol. thiaminase (EC 3.5.99.2), encoded by CSSP291_RS12480 or nagB.
- 4-Methyl-5-(2-hydroxyethyl)-thiazole + ATP → 4-Methyl-5-(2-phosphoethyl)-thiazole + ADP + H+ in the cytosol. hydroxyethylthiazole kinase (EC 2.7.1.50), encoded by CSSP291_RS05420 or WP_004386505.1.
- 5-amino-1-(5-phospho-D-ribosyl)imidazole + H2O + NAD+ → 4-Amino-2-methyl-5-phosphomethylpyrimidine + 2 Formate + 3 H+ + NADH in the cytosol. 4-amino-2-methyl-5-phosphomethylpyrimidine synthetase, no gene assigned.
- 5-amino-1-(5-phospho-D-ribosyl)imidazole + S-Adenosyl-L-methionine → 4-Amino-2-methyl-5-phosphomethylpyrimidine + carbon monoxide + 5-Deoxyadenosine + Formate + 2 H+ + L-methionine in the cytosol. 4-amino-2-methyl-5-phosphomethylpyrimidine synthetase, encoded by 956149.6.3396_16.peg.
- Adenylyl-[ThiS protein] + S-sulfanylcysteine-[IscS protein] + NADPH ⇌ AMP + HS-[IscS protein] + NADP+ + Thiocarboxy-[ThiS protein] in the cytosol. tRNA uracil 4-sulfurtransferase, encoded by 956149.6.2713_21.peg.
- 1-deoxy-D-xylulose 5-phosphate + Iminoglycine + Thiocarboxy-[ThiS protein] ⇌ 2-[(2R,5Z)-2-Carboxy-4-methylthiazol-5(2H)-ylidene]ethyl phosphate + 2 H2O + H+ + [ThiS protein] in the cytosol. Thiazole synthase, encoded by 956149.6.3400.peg.
- ATP + L-cysteine + 1-deoxy-D-xylulose 5-phosphate + L-tyrosine → 4-Hydroxy-benzyl alcohol + 4-Methyl-5-(2-phosphoethyl)-thiazole + L-alanine + AMP + CO2 + H2O + H+ + Diphosphate in the cytosol. thiazole phosphate synthesis, encoded by unknown genes and CSSP291_RS17000 and CSSP291_RS17010 and (CSSP291_RS17005 or thiS) and unknown gene.

Genes: CSSP291_RS16990, 956149.6.3396_16.peg, 956149.6.3400.peg, CSSP291_RS05420, WP_004386505.1, CSSP291_RS05425, 956149.6.1062_18.peg, 956149.6.2713_21.peg, otsB, CSSP291_RS17000, CSSP291_RS17010, CSSP291_RS17005, thiS, WP_004385181.1, CSSP291_RS10475, WP_015386968.1, CSSP291_RS12480, nagB, WP_015386955.1, CSSP291_RS13630, CSSP291_RS16995, 956149.6.3397_5.peg

Subsystem: Thiamine metabolism